Recon4_BRCA (SysBioChalmers/EnzymeConstrained_humanModels): Transport, mitochondrial
Organism: Homo sapiens
259 reactions and 84 genes.

- 3alpha,7alpha,12alpha-trihydroxy-5beta-cholestanate [cytosol] <-> 3alpha,7alpha,12alpha-trihydroxy-5beta-cholestanate [mitochondria]. Cholate Coenzyme A Ligase (EC 6.2.1.7), encoded by SLC27A5 or SLC27A2.
- 25(R)THCA-CoA [cytosol] <-> 25(R)THCA-CoA [mitochondria]. 7Alpha-Hydroxycholest-4-En-3-One 12Alpha-Hydroxylase (EC 1.14.13.95), encoded by CYP8B1.
- cholate [mitochondria] -> cholate [cytosol]. Cholate Coenzyme A Ligase (EC 6.2.1.7), encoded by SLC27A5 or SLC27A2.
- 5beta-cholestane-3alpha,7alpha-diol [cytosol] <-> 5beta-cholestane-3alpha,7alpha-diol [mitochondria]. HMR_1679, no gene assigned.
- 3alpha,7alpha-dihydroxy-5beta-cholestanate [cytosol] <-> 3alpha,7alpha-dihydroxy-5beta-cholestanate [mitochondria]. HMR_1694 (EC 2.3.1.176, 2.3.1.16), encoded by ACAA1 or HADHB or MYO5B or ACAA2.
- 5beta-cholestan-3alpha,7alpha,12alpha,24(S)-tetrol [cytosol] -> 5beta-cholestan-3alpha,7alpha,12alpha,24(S)-tetrol [mitochondria]. HMR 1744, no gene assigned.
- 5beta-cholestan-3alpha,7alpha,24(S)-triol [cytosol] -> 5beta-cholestan-3alpha,7alpha,24(S)-triol [mitochondria]. HMR 1745, no gene assigned.
- tetraHCA [mitochondria] -> tetraHCA [cytosol]. HMR 1752, no gene assigned.
- 3,7,24THCA [mitochondria] -> 3,7,24THCA [cytosol]. HMR 1753, no gene assigned.
- 27-hydroxycholesterol [cytosol] <-> 27-hydroxycholesterol [mitochondria]. HMR 1764, no gene assigned.
- H+ [cytosol] + NADH [mitochondria] + NADP+ [mitochondria] -> H+ [mitochondria] + NAD+ [mitochondria] + NADPH [mitochondria]. HMR_4271 (EC 1.6.1.1, 1.6.1.2), encoded by NNT.
- CDP [cytosol] -> CDP [mitochondria]. HMR 9019, no gene assigned.
- glycerol [cytosol] <-> glycerol [mitochondria]. HMR_0446, no gene assigned.
- acyl-CoA-CL pool [cytosol] -> acyl-CoA-CL pool [mitochondria]. HMR_0578, no gene assigned.
- 5(S)-HPETE [cytosol] <-> 5(S)-HPETE [mitochondria]. HMR 0962, no gene assigned.
- 5-oxo-6-trans-LTB4 [cytosol] <-> 5-oxo-6-trans-LTB4 [mitochondria]. HMR_1145, no gene assigned.
- 20-COOH-10,11-dihydro-LTB4 [cytosol] <-> 20-COOH-10,11-dihydro-LTB4 [mitochondria]. HMR 1243, no gene assigned.
- cholesterol-STAR [cytosol] <-> cholesterol-STAR [mitochondria]. HMR_1925, no gene assigned.
- pregnenolone [cytosol] <-> pregnenolone [mitochondria]. HMR_1936, no gene assigned.
- 11-deoxycortisol [cytosol] -> 11-deoxycortisol [mitochondria]. HMR_1994, no gene assigned.
- 11-deoxycorticosterone [cytosol] -> 11-deoxycorticosterone [mitochondria]. HMR_2008, no gene assigned.
- H+ [cytosol] + vitamin D3 [cytosol] <-> H+ [mitochondria] + vitamin D3 [mitochondria]. HMR_2116, encoded by FOSL1.
- calcitriol + H+ + NADPH + O2 -> calcitetrol + H2O + NADP+ in the mitochondria. HMR_2141 (EC 1.14.13.126), encoded by CYP24A1.
- 2-methyl-3-oxopropanoate [cytosol] <-> 2-methyl-3-oxopropanoate [mitochondria]. HMR_3762, no gene assigned.
- aminoacetone [mitochondria] -> aminoacetone [cytosol]. HMR_3954, no gene assigned.
- 4-aminobutyrate [cytosol] <-> 4-aminobutyrate [mitochondria]. HMR_4692, no gene assigned.
- pantetheine [cytosol] <-> pantetheine [mitochondria]. HMR_4720, no gene assigned.
- N-pantothenoylcysteine [cytosol] <-> N-pantothenoylcysteine [mitochondria]. HMR_4729, no gene assigned.
- protoporphyrinogen IX [cytosol] -> protoporphyrinogen IX [mitochondria]. HMR_4754, encoded by ABCB6.
- protoporphyrin [cytosol] <-> protoporphyrin [mitochondria]. HMR 4756, encoded by ABCB6.
- heme [cytosol] <-> heme [mitochondria]. HMR_4760, encoded by ABCB6.
- GDP [cytosol] + GTP [mitochondria] <-> GDP [mitochondria] + GTP [cytosol]. HMR_4843, encoded by ALDH3A1 or ALDH3B2 or ALDH1A3.
- H2O [cytosol] <-> H2O [mitochondria]. HMR_4888, encoded by AQP8.
- CoA [cytosol] <-> CoA [mitochondria]. HMR_4914, encoded by SLC25A16.
- H+ [cytosol] + pyruvate [cytosol] -> H+ [mitochondria] + pyruvate [mitochondria]. HMR_4926, encoded by MPC1 or MPC2 or MPC1L.
- formate [cytosol] <-> formate [mitochondria]. HMR_4944, encoded by SLC19A1.
- urea [cytosol] <-> urea [mitochondria]. HMR_4951, encoded by AQP9.
- acetoacetate [cytosol] + H+ [cytosol] -> acetoacetate [mitochondria] + H+ [mitochondria]. HMR_4977, encoded by SLC16A1.
- thymine [cytosol] -> thymine [mitochondria]. HMR_4979, no gene assigned.
- deoxyguanosine [cytosol] -> deoxyguanosine [mitochondria]. HMR_4997, encoded by SLC29A1 or SLC29A2.
- folate [cytosol] -> folate [mitochondria]. HMR_5006, no gene assigned.
- NH4+ [cytosol] <-> NH4+ [mitochondria]. HMR_5022, encoded by RHAG or RHBG or RHCG.
- adenosine [cytosol] <-> adenosine [mitochondria]. HMR_5031, encoded by SLC29A1.
- thymidine [cytosol] <-> thymidine [mitochondria]. HMR_5033, encoded by SLC29A1.
- H+ [cytosol] + Pi [cytosol] <-> H+ [mitochondria] + Pi [mitochondria]. HMR_5043, encoded by SLC25A3.
- cholesterol [lysosome] <-> cholesterol [mitochondria]. HMR_5046, encoded by STARD3.
- glutamate [cytosol] + H+ [cytosol] -> glutamate [mitochondria] + H+ [mitochondria]. HMR_5122, encoded by SLC25A22 or SLC25A18.
- mitoApo-[ACP] [cytosol] -> mitoApo-[ACP] [mitochondria]. HMR_5222, no gene assigned.
- STAR [mitochondria] -> STAR [cytosol]. HMR_5225, no gene assigned.
- apocytochrome-C [cytosol] <-> apocytochrome-C [mitochondria]. HMR_5227, no gene assigned.
- acetate [cytosol] <-> acetate [mitochondria]. HMR_5292, encoded by SLC16A12 or SLC16A9 or SLC16A13.
- H+ [cytosol] + L-lactate [cytosol] <-> H+ [mitochondria] + L-lactate [mitochondria]. HMR_5411, encoded by SLC16A1.
- Fe2+ [cytosol] -> Fe2+ [mitochondria]. HMR_5420, encoded by SLC25A37 or SLC25A28.
- ADP [cytosol] + ATP [mitochondria] <-> ADP [mitochondria] + ATP [cytosol]. HMR_6328, encoded by SLC25A5 or SLC25A4 or ENSG00000169100.
- ATP [mitochondria] + dATP [cytosol] -> ATP [cytosol] + dATP [mitochondria]. HMR_6338, encoded by SLC25A19.
- ATP [mitochondria] + dGTP [cytosol] -> ATP [cytosol] + dGTP [mitochondria]. HMR_6339, encoded by SLC25A19.
- ADP [mitochondria] + dGTP [cytosol] -> ADP [cytosol] + dGTP [mitochondria]. HMR_6342, encoded by SLC25A19.
- Pi [mitochondria] + sn-glycerol-3-phosphate [cytosol] -> Pi [cytosol] + sn-glycerol-3-phosphate [mitochondria]. HMR_6389, encoded by SLC37A1.
- 13-carboxy-alpha-tocotrienol [cytosol] -> 13-carboxy-alpha-tocotrienol [mitochondria]. HMR_6431, no gene assigned.
- 3-carboxy-alpha-chromanol [cytosol] <-> 3-carboxy-alpha-chromanol [mitochondria]. HMR_6438, no gene assigned.
- 13-carboxy-gamma-tocotrienol [cytosol] -> 13-carboxy-gamma-tocotrienol [mitochondria]. HMR_6446, no gene assigned.
- gamma-carboxyethyl-hydroxychroman [mitochondria] -> gamma-carboxyethyl-hydroxychroman [cytosol]. HMR_6454, no gene assigned.
- 13-carboxy-gamma-tocopherol [cytosol] -> 13-carboxy-gamma-tocopherol [mitochondria]. HMR_6469, no gene assigned.
- 13-carboxy-alpha-tocopherol [cytosol] -> 13-carboxy-alpha-tocopherol [mitochondria]. HMR_6481, no gene assigned.
- hydrogen-cyanide [cytosol] <-> hydrogen-cyanide [mitochondria]. HMR_6517, no gene assigned.
- all-trans-decaprenyl-diphosphate [cytosol] <-> all-trans-decaprenyl-diphosphate [mitochondria]. HMR_6902, no gene assigned.
- H+ [cytosol] -> H+ [mitochondria]. HMR_7638, encoded by SLC25A14 or UCP1 or SLC25A27 or UCP3 or UCP2.
- uridine [cytosol] <-> uridine [mitochondria]. HMR_7719, encoded by SLC29A1.
- cytidine [cytosol] <-> cytidine [mitochondria]. HMR_7723, encoded by SLC29A1.
- H+ [cytosol] + succinyl-CoA [cytosol] <-> H+ [mitochondria] + succinyl-CoA [mitochondria]. HMR 7757, encoded by DBI.
- choloyl-CoA [cytosol] + H+ [cytosol] <-> choloyl-CoA [mitochondria] + H+ [mitochondria]. HMR 7758, encoded by DBI.
- SAH [cytosol] + SAM [mitochondria] <-> SAH [mitochondria] + SAM [cytosol]. HMR_7769, encoded by SLC25A26.
- vitamin D2 [cytosol] <-> vitamin D2 [mitochondria]. HMR_7995, no gene assigned.
- acetaldehyde [cytosol] <-> acetaldehyde [mitochondria]. HMR_8356, no gene assigned.
- acetone [cytosol] + H+ [cytosol] <-> acetone [mitochondria] + H+ [mitochondria]. HMR_8365, encoded by SLC16A1.
- acetone [mitochondria] -> acetone [extracellular]. Free Diffusion, no gene assigned. PMID 4358819.
- dimethylglycine [cytosol] <-> dimethylglycine [mitochondria]. HMR_8438, no gene assigned.
- deoxycytidine [cytosol] <-> deoxycytidine [mitochondria]. HMR_8475, encoded by SLC29A1 or SLC29A2.
- lactaldehyde [cytosol] <-> lactaldehyde [mitochondria]. HMR 8505, no gene assigned.
- (R)-S-lactoylglutathione [cytosol] <-> (R)-S-lactoylglutathione [mitochondria]. HMR 8510, no gene assigned.
- D-lactate [cytosol] + H+ [cytosol] <-> D-lactate [mitochondria] + H+ [mitochondria]. HMR_8513, encoded by SLC16A1.
- indole-3-acetaldehyde [cytosol] <-> indole-3-acetaldehyde [mitochondria]. HMR_8562, no gene assigned.
- cob(II)alamin [cytosol] -> cob(II)alamin [mitochondria]. HMR_8614, no gene assigned.
- hydroxypyruvate [cytosol] <-> hydroxypyruvate [mitochondria]. HMR 8776, no gene assigned.
- imidazole-4-acetaldehyde [cytosol] <-> imidazole-4-acetaldehyde [mitochondria]. HMR_8785, no gene assigned.
- O-acetylcarnitine [cytosol] <-> O-acetylcarnitine [mitochondria]. O-Acetylcarnintine Transport into Mitochondria via Diffusion (EC 3.1.3.2), encoded by SLC25A20. PMID 14598172, 977593.
- SAH [mitochondria] + SAM [cytosol] <-> SAH [cytosol] + SAM [mitochondria]. S-Adenosyl-L-Methionine Reversible Transport, Mitochondrial, encoded by SLC25A26. PMID 14674884.
- biotin [cytosol] + H+ [cytosol] <-> H+ [mitochondria] + biotin [mitochondria]. Biotin Reversible Transport via Proton Symport, Mitochondria (EC 3.5.1.12), encoded by SLC16A1. PMID 12949353, 15121743, 16011464.
- butyrate [cytosol] + H+ [cytosol] <-> H+ [mitochondria] + butyrate [mitochondria]. Butyrate Mitochondrial Transport via Proton Symport, Reversible, encoded by SLC16A1.
- L-lactate [cytosol] -> L-lactate [mitochondria]. Transport of L-Lactate via Diffusion, Mitochondrial (EC 2.3.1.21), encoded by AQP9. PMID 12096044, 16126913, 9733774.
- ATP [cytosol] + H2O [cytosol] + PC-LD pool [mitochondria] -> ADP [cytosol] + H+ [cytosol] + PC-LD pool [cytosol] + Pi [cytosol]. Phosphatidylcholine Flippase (EC 3.6.3.1), encoded by ATP10A. PMID 10856717, 11353404.
- ATP [cytosol] + H2O [cytosol] + PE-LD pool [cytosol] -> ADP [cytosol] + H+ [cytosol] + PE-LD pool [mitochondria] + Pi [cytosol]. Phosphatidylethanolamine Flippase (EC 3.6.3.1), encoded by ATP8A1 or ATP10A. PMID 10198212, 10856717, 11353404.
- ATP [cytosol] + H2O [cytosol] + PS-LD pool [cytosol] -> ADP [cytosol] + H+ [cytosol] + Pi [cytosol] + PS-LD pool [mitochondria]. Phosphatidylserine Flippase, encoded by ATP8A1 or ATP10A. PMID 10198212, 10856717, 11353404.
- GDP [mitochondria] + GTP [cytosol] <-> GDP [cytosol] + GTP [mitochondria]. Mitochondrial Carrier (Mc) Tcdb:2.A.29.21.1 (EC 2.3.1.85), encoded by ENSG00000169100. PMID 11078702.
- O-butanoylcarnitine [cytosol] <-> O-butanoylcarnitine [mitochondria]. Transport of Bytyrylcarnitine into Mitochondrial Matrix, encoded by SLC25A20.
- L-carnitine [mitochondria] + O-butanoylcarnitine [cytosol] <-> L-carnitine [cytosol] + O-butanoylcarnitine [mitochondria]. Mitochondrial Carrier (Mc) Tcdb:2.A.29.8.3, encoded by SLC25A20. PMID 14598172, 1735445, 18406340, 1988962, 2351134, 2355017, 6361812, 7892212, 8132483.
- butyryl-CoA [mitochondria] + L-carnitine [cytosol] <-> butyryl-CoA [cytosol] + L-carnitine [mitochondria]. HMR_0158, encoded by ELOVL5 or AGPAT4 or PNPLA3 or TAFAZZIN or LPCAT3 or LPGAT1 or MBOAT7 or ESCO1 or MBOAT2 or EGFR or OXSM or AGPAT3 or SLC33A1 or ELOVL6 or ESCO2 or LPCAT4 or HYAL3 or ELOVL2.
- L-carnitine [mitochondria] <-> L-carnitine [cytosol]. L-Carnitine Transport Out of Mitochondria via Diffusion, encoded by SLC25A20. PMID 14598172.
- L-carnitine [cytosol] -> L-carnitine [mitochondria]. HMR_2590, encoded by SLC25A20 or SLC22A5.
- L-carnitine [mitochondria] + L-palmitoylcarnitine [cytosol] <-> L-carnitine [cytosol] + L-palmitoylcarnitine [mitochondria]. Mitochondrial Carrier (Mc) Tcdb:2.A.29.8.3, encoded by SLC25A20. PMID 14598172, 1735445, 18406340, 1988962, 2351134, 2355017, 6361812, 7892212, 8132483.
- L-carnitine [mitochondria] + octadecenoylcarnitine(5) [cytosol] <-> L-carnitine [cytosol] + octadecenoylcarnitine(5) [mitochondria]. Mitochondrial Carrier (Mc) Tcdb:2.A.29.8.3, encoded by SLC25A20. PMID 14598172, 1735445, 18406340, 1988962, 2351134, 2355017, 6361812, 7892212, 8132483.
- L-carnitine [mitochondria] + O-propanoylcarnitine [cytosol] <-> L-carnitine [cytosol] + O-propanoylcarnitine [mitochondria]. Mitochondrial Carrier (Mc) Tcdb:2.A.29.8.3, encoded by SLC25A20. PMID 14598172, 1735445, 18406340, 1988962, 2351134, 2355017, 6361812, 7892212, 8132483.
- L-carnitine [mitochondria] + palmitolate [cytosol] <-> L-carnitine [cytosol] + palmitolate [mitochondria]. Transport of Hexadecenoate (N-C16:1) via Carnitine Antiport, Mitochondrial (EC 2.7.1.91), no gene assigned. PMID 22041191.
- dTTP [cytosol] -> dTTP [mitochondria]. Transport of dTTP into Mitochondria, no gene assigned. PMID 16816105, 17403938.
- N-acetylmethionine [cytosol] <-> N-acetylmethionine [mitochondria]. Transport of N-Acetylmethionine, Intracellular (EC 3.5.1.17), no gene assigned. PMID 15337171, 21554324.
- 4-hydroxyphenyllactate [cytosol] + H+ [cytosol] <-> H+ [mitochondria] + 4-hydroxyphenyllactate [mitochondria]. Transport of 3-(4-Hydroxyphenyl)Lactate, Mitochondrial, no gene assigned.
- PG-CL pool [mitochondria] <-> PG-CL pool [cytosol]. Transport of Phosphatidylglycerol, Endoplasmatic Reticulum, no gene assigned.
- H+ [mitochondria] + phenylpyruvate [mitochondria] <-> H+ [cytosol] + phenylpyruvate [cytosol]. Transport of Phenylpyruvate via Proton Symport, Mitochondrial, encoded by MPC1 or MPC2. PMID 22883228, 25748677.
- H+ [cytosol] + 7Z,10Z-Hexadecadienoic Acid [mitochondria] -> H+ [mitochondria] + 7Z,10Z-Hexadecadienoic Acid [cytosol]. Transport of 7Z, 10Z-Hexadecadienoic Acid into Cytosol, encoded by UCP1. PMID 20388489, 18628202, 11446442, 10428973.
- H+ [cytosol] + (Z,Z,Z)-7,10,13-Hexadecatrienoic Acid [mitochondria] -> H+ [mitochondria] + (Z,Z,Z)-7,10,13-Hexadecatrienoic Acid [cytosol]. Transport of 7, 10, 13-Hexadecatrienoic Acid into Cytosol, encoded by UCP1. PMID 20388489, 18628202, 11446442, 10428973.
- H+ [cytosol] + Trans-Delta-2-Heptadecanoic Acid [mitochondria] -> H+ [mitochondria] + Trans-Delta-2-Heptadecanoic Acid [cytosol]. Transport of Trans-Delta-2-Heptadecanoic Acid, Mitochondrial, encoded by UCP1. PMID 20388489, 18628202, 11446442, 10428973.
- H+ [cytosol] + 5,8,11,14,17-Eicosapentenoic Acid [mitochondria] -> H+ [mitochondria] + 5,8,11,14,17-Eicosapentenoic Acid [cytosol]. Transport of 5, 8, 11, 14, 17-Eicosapentenoic Acid, Mitochondrial, encoded by UCP1. PMID 20388489, 18628202, 11446442, 10428973.
- 4-coumarate [mitochondria] <-> 4-coumarate [cytosol]. Transport of Trans-4-Coumarate, Mitochondrial, no gene assigned.
- H+ [inner mitochondria] -> H+ [mitochondria]. Htmi, encoded by SLC25A14 or UCP1 or SLC25A27 or UCP3 or UCP2.
- O2 [cytosol] <-> O2 [mitochondria]. HMR_4898, no gene assigned.
- AKG [cytosol] + L-2-aminoadipate [mitochondria] <-> AKG [mitochondria] + L-2-aminoadipate [cytosol]. HMR_8022, encoded by SLC25A21.
- 2-oxoadipate [cytosol] + AKG [mitochondria] <-> 2-oxoadipate [mitochondria] + AKG [cytosol]. HMR_4237, encoded by SLC25A21.
- AKG [cytosol] + succinate [mitochondria] <-> AKG [mitochondria] + succinate [cytosol]. HMR_4851, encoded by SLC25A10.
- AKG [cytosol] + malate [mitochondria] <-> AKG [mitochondria] + malate [cytosol]. HMR_4852, encoded by SLC25A11.
- AKG [mitochondria] + citrate [cytosol] + H+ [cytosol] -> AKG [cytosol] + citrate [mitochondria] + H+ [mitochondria]. HMR_6286, encoded by SLC25A1.
- AKG [cytosol] + Pi [mitochondria] <-> AKG [mitochondria] + Pi [cytosol]. HMR_6330, encoded by SLC25A10.
- AKG [mitochondria] + H+ [cytosol] + isocitrate [cytosol] -> AKG [cytosol] + H+ [mitochondria] + isocitrate [mitochondria]. HMR_6289, encoded by SLC25A1.
- AKG [cytosol] + GSH [mitochondria] <-> AKG [mitochondria] + GSH [cytosol]. HMR_6391, encoded by SLC25A11.
- AKG [mitochondria] + cis-aconitate [cytosol] + H+ [cytosol] -> AKG [cytosol] + cis-aconitate [mitochondria] + H+ [mitochondria]. HMR_6293, encoded by SLC25A1.
- AKG [mitochondria] + malate [cytosol] <-> AKG [cytosol] + malate [mitochondria]. Alpha-Ketoglutarate/Malate Transporter (EC 4.1.1.21), encoded by SLC25A11 or SLC25A10. PMID 14598172.
- AKG [cytosol] + citrate [mitochondria] <-> AKG [mitochondria] + citrate [cytosol]. Mitochondrial Carrier (Mc) Tcdb:2.A.29.7.2, encoded by SLC25A1. PMID 14598172, 16919238, 17173541, 18406340, 8132483.
- AKG [cytosol] + cis-aconitate [mitochondria] <-> AKG [mitochondria] + cis-aconitate [cytosol]. Mitochondrial Carrier (Mc) Tcdb:2.A.29.7.2, encoded by SLC25A1. PMID 14598172, 16919238, 17173541, 18406340, 8132483.
- AKG [mitochondria] + GSH [cytosol] <-> AKG [cytosol] + GSH [mitochondria]. Mitochondrial Carrier (Mc) Tcdb:2.A.29.2.1, encoded by SLC25A11. PMID 15845418.
- GSH [cytosol] + Pi [mitochondria] <-> GSH [mitochondria] + Pi [cytosol]. HMR_4940, encoded by SLC25A10.
- cis-aconitate [cytosol] + citrate [mitochondria] <-> cis-aconitate [mitochondria] + citrate [cytosol]. HMR_6276, encoded by SLC25A1.
- cis-aconitate [cytosol] + isocitrate [mitochondria] <-> cis-aconitate [mitochondria] + isocitrate [cytosol]. HMR_6277, encoded by SLC25A1.
- cis-aconitate [mitochondria] + PEP [cytosol] <-> cis-aconitate [cytosol] + PEP [mitochondria]. HMR_6298, encoded by SLC25A1.
- cis-aconitate [cytosol] + H+ [cytosol] + succinate [mitochondria] -> cis-aconitate [mitochondria] + H+ [mitochondria] + succinate [cytosol]. HMR_6294, encoded by SLC25A1.
- cis-aconitate [mitochondria] + succinate [cytosol] <-> cis-aconitate [cytosol] + succinate [mitochondria]. Mitochondrial Carrier (Mc) Tcdb:2.A.29.7.2, encoded by SLC25A1. PMID 14598172, 16919238, 17173541, 18406340, 8132483.
- cis-aconitate [cytosol] + H+ [cytosol] + malate [mitochondria] -> cis-aconitate [mitochondria] + H+ [mitochondria] + malate [cytosol]. HMR_6295, encoded by SLC25A1.
- cis-aconitate [mitochondria] + malate [cytosol] <-> cis-aconitate [cytosol] + malate [mitochondria]. Mitochondrial Carrier (Mc) Tcdb:2.A.29.7.2, encoded by SLC25A1. PMID 14598172, 16919238, 17173541, 18406340, 8132483.
- cis-aconitate [cytosol] + H+ [cytosol] + oxalate [mitochondria] -> cis-aconitate [mitochondria] + H+ [mitochondria] + oxalate [cytosol]. HMR_6296, encoded by SLC25A1.
- cis-aconitate [mitochondria] + oxalate [cytosol] <-> cis-aconitate [cytosol] + oxalate [mitochondria]. Mitochondrial Carrier (Mc) Tcdb:2.A.29.7.2, encoded by SLC25A1. PMID 14598172, 16919238, 17173541, 18406340, 8132483.
- citrate [cytosol] + H+ [cytosol] + oxalate [mitochondria] -> citrate [mitochondria] + H+ [mitochondria] + oxalate [cytosol]. HMR_6288, encoded by SLC25A1.
- citrate [mitochondria] + PEP [cytosol] <-> citrate [cytosol] + PEP [mitochondria]. HMR_4971, encoded by SLC25A1.
- citrate [cytosol] + H+ [cytosol] + malate [mitochondria] -> citrate [mitochondria] + H+ [mitochondria] + malate [cytosol]. HMR 4964, encoded by SLC25A1.
- citrate [cytosol] + isocitrate [mitochondria] <-> citrate [mitochondria] + isocitrate [cytosol]. HMR_4972, encoded by SLC25A1.
- citrate [cytosol] + malate [mitochondria] <-> citrate [mitochondria] + malate [cytosol]. Citrate Transport, Mitochondrial (EC 4.2.1.56), encoded by SLC25A1. PMID 14598172.
- citrate [cytosol] + PEP [mitochondria] <-> citrate [mitochondria] + PEP [cytosol]. Citrate Transport, Mitochondrial (EC 4.1.3.25), encoded by SLC25A1. PMID 14598172.
- citrate [cytosol] + succinate [mitochondria] <-> citrate [mitochondria] + succinate [cytosol]. Mitochondrial Carrier (Mc) Tcdb:2.A.29.7.2, encoded by SLC25A1. PMID 14598172, 16919238, 17173541, 18406340, 8132483.
- citrate [mitochondria] + oxalate [cytosol] <-> citrate [cytosol] + oxalate [mitochondria]. Mitochondrial Carrier (Mc) Tcdb:2.A.29.7.2, encoded by SLC25A1. PMID 14598172, 16919238, 17173541, 18406340, 8132483.
- citrate [cytosol] + H+ [cytosol] + succinate [mitochondria] -> citrate [mitochondria] + H+ [mitochondria] + succinate [cytosol]. HMR_6287, encoded by SLC25A1.
- fumarate [cytosol] + succinate [mitochondria] <-> fumarate [mitochondria] + succinate [cytosol]. HMR_4854, encoded by SLC25A10.
- fumarate [mitochondria] + Pi [cytosol] <-> fumarate [cytosol] + Pi [mitochondria]. HMR_3971, encoded by SLC25A10.
- fumarate [cytosol] + malate [mitochondria] <-> fumarate [mitochondria] + malate [cytosol]. HMR_4855, encoded by SLC25A11.
- fumarate [cytosol] + thiosulfate [mitochondria] <-> fumarate [mitochondria] + thiosulfate [cytosol]. HMR_6521, encoded by SLC25A10.
- fumarate [cytosol] + sulfite [mitochondria] <-> fumarate [mitochondria] + sulfite [cytosol]. HMR_8741, encoded by SLC25A10.
- fumarate [cytosol] + sulfate [mitochondria] <-> fumarate [mitochondria] + sulfate [cytosol]. HMR_8742, encoded by SLC25A10.
- fumarate [cytosol] + Pi [mitochondria] <-> fumarate [mitochondria] + Pi [cytosol]. Fumarate Transport, Mitochondrial, encoded by SLC25A10. PMID 14598172, 3587497.
- malate [cytosol] + sulfate [mitochondria] <-> malate [mitochondria] + sulfate [cytosol]. HMR_4867, encoded by SLC25A10.
- malate [mitochondria] + Pi [cytosol] <-> malate [cytosol] + Pi [mitochondria]. HMR_4865, encoded by SLC25A10.
- malate [cytosol] + sulfite [mitochondria] <-> malate [mitochondria] + sulfite [cytosol]. HMR_4868, encoded by SLC25A10.
- H+ [cytosol] + isocitrate [cytosol] + malate [mitochondria] -> H+ [mitochondria] + isocitrate [mitochondria] + malate [cytosol]. HMR_6291, encoded by SLC25A1.
- isocitrate [mitochondria] + PEP [cytosol] <-> isocitrate [cytosol] + PEP [mitochondria]. HMR_6297, encoded by SLC25A1.
- H+ [cytosol] + isocitrate [cytosol] + succinate [mitochondria] -> H+ [mitochondria] + isocitrate [mitochondria] + succinate [cytosol]. HMR_6290, encoded by SLC25A1.
- isocitrate [mitochondria] + malate [cytosol] <-> isocitrate [cytosol] + malate [mitochondria]. Mitochondrial Carrier (Mc) Tcdb:2.A.29.7.2, encoded by SLC25A1. PMID 14598172, 16919238, 17173541, 18406340, 8132483.
- H+ [cytosol] + isocitrate [cytosol] + oxalate [mitochondria] -> H+ [mitochondria] + isocitrate [mitochondria] + oxalate [cytosol]. HMR_6292, encoded by SLC25A1.
- isocitrate [mitochondria] + succinate [cytosol] <-> isocitrate [cytosol] + succinate [mitochondria]. Mitochondrial Carrier (Mc) Tcdb:2.A.29.7.2, encoded by SLC25A1. PMID 14598172, 16919238, 17173541, 18406340, 8132483.
- isocitrate [mitochondria] + oxalate [cytosol] <-> isocitrate [cytosol] + oxalate [mitochondria]. Mitochondrial Carrier (Mc) Tcdb:2.A.29.7.2, encoded by SLC25A1. PMID 14598172, 16919238, 17173541, 18406340, 8132483.
- oxalate [mitochondria] + Pi [cytosol] <-> oxalate [cytosol] + Pi [mitochondria]. HMR_6331, encoded by SLC25A10.
- oxalate [cytosol] + Pi [mitochondria] <-> oxalate [mitochondria] + Pi [cytosol]. Mitochondrial Carrier (Mc) Tcdb:2.A.29.2.7, encoded by SLC25A10. PMID 10585886, 14598172, 4424886, 4441366, 5099217, 8329439.
- Pi [cytosol] + succinate [mitochondria] <-> Pi [mitochondria] + succinate [cytosol]. HMR_4862, encoded by SLC25A10.
- succinate [cytosol] + sulfite [mitochondria] <-> succinate [mitochondria] + sulfite [cytosol]. HMR_4864, encoded by SLC25A10.
- Pi [mitochondria] + succinate [cytosol] <-> Pi [cytosol] + succinate [mitochondria]. Succinate Transport, Mitochondrial (EC 2.4.99.8), encoded by SLC25A10. PMID 14598172.
- malonate [cytosol] + sulfite [mitochondria] <-> malonate [mitochondria] + sulfite [cytosol]. HMR_4872, encoded by SLC25A10.
- malonate [mitochondria] + Pi [cytosol] <-> malonate [cytosol] + Pi [mitochondria]. HMR_4870, encoded by SLC25A10.
- malonate [cytosol] + sulfate [mitochondria] <-> malonate [mitochondria] + sulfate [cytosol]. HMR_4871, encoded by SLC25A10.
- malonate [cytosol] + Pi [mitochondria] <-> malonate [mitochondria] + Pi [cytosol]. Mitochondrial Carrier (Mc) Tcdb:2.A.29.2.2 (EC 1.5.1.20), encoded by SLC25A10. PMID 10585886, 14598172, 4424886, 4441366, 5099217, 8329439.
- malate [cytosol] + thiosulfate [mitochondria] <-> malate [mitochondria] + thiosulfate [cytosol]. HMR_6522, encoded by SLC25A10.
- malate [cytosol] + Pi [mitochondria] <-> malate [mitochondria] + Pi [cytosol]. Malate Transport, Mitochondrial, encoded by SLC25A10. PMID 14598172.
- aspartate [mitochondria] + glutamate [cytosol] + H+ [cytosol] -> aspartate [cytosol] + glutamate [mitochondria] + H+ [mitochondria]. HMR_3825, encoded by SLC25A13 or SLC25A12.
- 3-sulfinoalanine [cytosol] + aspartate [mitochondria] <-> 3-sulfinoalanine [mitochondria] + aspartate [cytosol]. HMR_3863, encoded by SLC25A13 or SLC25A12.
- 3-sulfinoalanine [mitochondria] + glutamate [cytosol] + H+ [cytosol] -> 3-sulfinoalanine [cytosol] + glutamate [mitochondria] + H+ [mitochondria]. HMR 3864, encoded by SLC25A13 or SLC25A12.
- 3-sulfinoalanine [mitochondria] + aspartate [cytosol] <-> 3-sulfinoalanine [cytosol] + aspartate [mitochondria]. Cysteinesulfinate-Aspartate Mitochondrial Shuttle (EC 3.1.3.2), encoded by SLC25A13 or SLC25A12. PMID 14598172.
- (R)-3-hydroxybutanoate [mitochondria] + H+ [cytosol] -> (R)-3-hydroxybutanoate [cytosol] + H+ [mitochondria]. HMR_5015, no gene assigned.
- (R)-3-hydroxybutanoate [cytosol] + H+ [cytosol] -> (R)-3-hydroxybutanoate [mitochondria] + H+ [mitochondria]. HMR_5016, encoded by SLC16A1.
- guanosine [mitochondria] -> guanosine [cytosol]. HMR_5036, encoded by SLC29A1.
- guanosine [cytosol] <-> guanosine [mitochondria]. Guanosine Faciliated Transport in Mitochondria, encoded by SLC29A1. PMID 10722669, 12838422, 14607828.
- H+ [cytosol] + ornithine [mitochondria] -> H+ [mitochondria] + ornithine [cytosol]. HMR_5105, encoded by SLC25A15 or SLC25A2.
- H+ [cytosol] + lysine [mitochondria] + ornithine [cytosol] -> H+ [mitochondria] + lysine [cytosol] + ornithine [mitochondria]. HMR_6301, encoded by SLC25A15 or SLC25A2.
- arginine [mitochondria] + H+ [cytosol] + lysine [cytosol] -> arginine [cytosol] + H+ [mitochondria] + lysine [mitochondria]. HMR_6300, encoded by SLC25A2.
- arginine [cytosol] + H+ [cytosol] + lysine [mitochondria] -> arginine [mitochondria] + H+ [mitochondria] + lysine [cytosol]. HMR_6299, encoded by SLC25A2.
- arginine [mitochondria] + H+ [cytosol] + ornithine [cytosol] -> arginine [cytosol] + H+ [mitochondria] + ornithine [mitochondria]. HMR_6307, encoded by SLC25A15 or SLC25A2.
- arginine [cytosol] + H+ [cytosol] + ornithine [mitochondria] -> arginine [mitochondria] + H+ [mitochondria] + ornithine [cytosol]. HMR_6308, encoded by SLC25A15 or SLC25A2.
- arginine [mitochondria] + H+ [cytosol] + histidine [cytosol] -> arginine [cytosol] + H+ [mitochondria] + histidine [mitochondria]. HMR_6309, encoded by SLC25A2.
- arginine [cytosol] + H+ [cytosol] + histidine [mitochondria] -> arginine [mitochondria] + H+ [mitochondria] + histidine [cytosol]. HMR_6310, encoded by SLC25A2.
- arginine [mitochondria] + citrulline [cytosol] + H+ [cytosol] -> arginine [cytosol] + citrulline [mitochondria] + H+ [mitochondria]. HMR_6311, encoded by SLC25A2.
- arginine [cytosol] + citrulline [mitochondria] + H+ [cytosol] -> arginine [mitochondria] + citrulline [cytosol] + H+ [mitochondria]. HMR_6312, encoded by SLC25A2.
- arginine [mitochondria] + H+ [cytosol] -> arginine [cytosol] + H+ [mitochondria]. HMR_6324, encoded by SLC25A15 or SLC25A2.
- arginine [cytosol] + H+ [cytosol] -> arginine [mitochondria] + H+ [mitochondria]. HMR_6323, encoded by SLC25A15 or SLC25A2.
- arginine [cytosol] + H+ [mitochondria] <-> arginine [mitochondria] + H+ [cytosol]. Arginine Mitochondrial Transport via Ornithine Carrier (EC 4.3.2.1), encoded by SLC25A15 or SLC25A2. PMID 14598172.
- citrulline [cytosol] + H+ [cytosol] + lysine [mitochondria] -> citrulline [mitochondria] + H+ [mitochondria] + lysine [cytosol]. HMR_6305, encoded by SLC25A2.
- citrulline [mitochondria] + H+ [cytosol] + lysine [cytosol] -> citrulline [cytosol] + H+ [mitochondria] + lysine [mitochondria]. HMR_6306, encoded by SLC25A2.
- citrulline [cytosol] + H+ [cytosol] + ornithine [mitochondria] -> citrulline [mitochondria] + H+ [mitochondria] + ornithine [cytosol]. HMR_6318, encoded by SLC25A15 or SLC25A2.
- citrulline [mitochondria] + H+ [cytosol] + histidine [cytosol] -> citrulline [cytosol] + H+ [mitochondria] + histidine [mitochondria]. HMR_6316, encoded by SLC25A2.
- citrulline [mitochondria] <-> citrulline [cytosol]. Citrulline Mitochondrial Transport via Proton Antiport (EC 3.2.1.14), encoded by SLC25A15 or SLC25A2. PMID 14598172.
- citrulline [cytosol] + ornithine [mitochondria] -> citrulline [mitochondria] + ornithine [cytosol]. Mitochondrial Carrier (Mc) Tcdb:2.A.29.19.1, encoded by SLC25A2. PMID 14770309, 14770310.
- citrulline [mitochondria] + H+ [cytosol] + ornithine [cytosol] -> citrulline [cytosol] + H+ [mitochondria] + ornithine [mitochondria]. HMR_6317, encoded by SLC25A15 or SLC25A2.
- H+ [cytosol] + lysine [cytosol] + ornithine [mitochondria] -> H+ [mitochondria] + lysine [mitochondria] + ornithine [cytosol]. HMR_6302, encoded by SLC25A15 or SLC25A2.
- H+ [cytosol] + histidine [cytosol] + lysine [mitochondria] -> H+ [mitochondria] + histidine [mitochondria] + lysine [cytosol]. HMR_6303, encoded by SLC25A2.
- H+ [cytosol] + histidine [mitochondria] + lysine [cytosol] -> H+ [mitochondria] + histidine [cytosol] + lysine [mitochondria]. HMR_6304, encoded by SLC25A2.
- H+ [cytosol] + histidine [cytosol] + ornithine [mitochondria] -> H+ [mitochondria] + histidine [mitochondria] + ornithine [cytosol]. HMR_6313, encoded by SLC25A15 or SLC25A2.
- H+ [cytosol] + histidine [mitochondria] + ornithine [cytosol] -> H+ [mitochondria] + histidine [cytosol] + ornithine [mitochondria]. HMR_6314, encoded by SLC25A15 or SLC25A2.
- H+ [cytosol] + histidine [mitochondria] -> H+ [mitochondria] + histidine [cytosol]. HMR_6326, encoded by SLC25A2.
- H+ [cytosol] + lysine [mitochondria] -> H+ [mitochondria] + lysine [cytosol]. HMR_6321, encoded by SLC25A15 or SLC25A2.
- H+ [mitochondria] + lysine [cytosol] <-> H+ [cytosol] + lysine [mitochondria]. Transport of Lysine  via Ornithine Carrier, Mitochondrial (EC 1.3.3.2), encoded by SLC25A15 or SLC25A2. PMID 14598172.
- citrulline [mitochondria] + H+ [cytosol] -> citrulline [cytosol] + H+ [mitochondria]. HMR_6327, encoded by SLC25A15 or SLC25A2.
- 2-oxobutyrate [cytosol] + H+ [cytosol] -> 2-oxobutyrate [mitochondria] + H+ [mitochondria]. HMR_5348, encoded by SLC16A8 or SLC16A6 or SLC16A7 or SLC16A3 or SLC16A1 or SLC16A4 or SLC16A5.
- 2-oxobutyrate [mitochondria] + H+ [cytosol] -> 2-oxobutyrate [cytosol] + H+ [mitochondria]. HMR_5349, encoded by SLC16A8 or SLC16A6 or SLC16A7 or SLC16A3 or SLC16A1 or SLC16A4 or SLC16A5.
- ATP [mitochondria] + dADP [cytosol] -> ATP [cytosol] + dADP [mitochondria]. HMR_6332, encoded by SLC25A19.
- dADP [mitochondria] + dCDP [cytosol] <-> dADP [cytosol] + dCDP [mitochondria]. HMR_7804, encoded by SLC25A19.
- dADP [mitochondria] + dGDP [cytosol] <-> dADP [cytosol] + dGDP [mitochondria]. HMR_7806, encoded by SLC25A19.
- dADP [cytosol] + dUDP [mitochondria] <-> dADP [mitochondria] + dUDP [cytosol]. HMR_7812, encoded by SLC25A19.
- dADP [cytosol] + dTDP [mitochondria] <-> dADP [mitochondria] + dTDP [cytosol]. HMR_7820, encoded by SLC25A19.
- dADP [mitochondria] + dUTP [cytosol] -> dADP [cytosol] + dUTP [mitochondria]. HMR_7831, encoded by SLC25A19.
- dADP [cytosol] + dCDP [mitochondria] -> dADP [mitochondria] + dCDP [cytosol]. Transport of dADP via dCDP Antiport, encoded by SLC25A19. PMID 11226231.
- dADP [mitochondria] + dTTP [cytosol] -> dADP [cytosol] + dTTP [mitochondria]. HMR_7838, encoded by SLC25A19.
- dADP [cytosol] + dGDP [mitochondria] -> dADP [mitochondria] + dGDP [cytosol]. Transport of dADP via dGDP Antiport, encoded by SLC25A19. PMID 11226231.
- dADP [mitochondria] + dCTP [cytosol] -> dADP [cytosol] + dCTP [mitochondria]. HMR_7844, encoded by SLC25A19.
- dADP [mitochondria] + dGTP [cytosol] -> dADP [cytosol] + dGTP [mitochondria]. HMR_7847, encoded by SLC25A19.
- dADP [mitochondria] + dATP [cytosol] -> dADP [cytosol] + dATP [mitochondria]. HMR_7854, encoded by SLC25A19.
- dADP [mitochondria] + dUDP [cytosol] -> dADP [cytosol] + dUDP [mitochondria]. Transport of dUDP via dADP Antiport, encoded by SLC25A19. PMID 11226231.
- dTDP [cytosol] + dUDP [mitochondria] <-> dTDP [mitochondria] + dUDP [cytosol]. HMR_7808, encoded by SLC25A19.
- dGDP [cytosol] + dTDP [mitochondria] <-> dGDP [mitochondria] + dTDP [cytosol]. HMR_7818, encoded by SLC25A19.
- dGDP [cytosol] + dUDP [mitochondria] <-> dGDP [mitochondria] + dUDP [cytosol]. HMR_7810, encoded by SLC25A19.
- dCDP [mitochondria] + dGDP [cytosol] <-> dCDP [cytosol] + dGDP [mitochondria]. HMR_7824, encoded by SLC25A19.
- dCDP [cytosol] + dUDP [mitochondria] <-> dCDP [mitochondria] + dUDP [cytosol]. HMR_7814, encoded by SLC25A19.
- dCDP [cytosol] + dTDP [mitochondria] <-> dCDP [mitochondria] + dTDP [cytosol]. HMR_7822, encoded by SLC25A19.
- dATP [cytosol] + dCDP [mitochondria] -> dATP [mitochondria] + dCDP [cytosol]. HMR_7830, encoded by SLC25A19.
- dCDP [cytosol] + dGDP [mitochondria] -> dCDP [mitochondria] + dGDP [cytosol]. Transport of dCDP via dGDP Antiport, encoded by SLC25A19. PMID 11226231.
- dCDP [mitochondria] + dUTP [cytosol] -> dCDP [cytosol] + dUTP [mitochondria]. HMR_7832, encoded by SLC25A19.
- dCDP [mitochondria] + dTTP [cytosol] -> dCDP [cytosol] + dTTP [mitochondria]. HMR_7840, encoded by SLC25A19.
- dCDP [mitochondria] + dCTP [cytosol] -> dCDP [cytosol] + dCTP [mitochondria]. HMR_7841, encoded by SLC25A19.
- dCDP [mitochondria] + dGTP [cytosol] -> dCDP [cytosol] + dGTP [mitochondria]. HMR_7852, encoded by SLC25A19.
- dCDP [mitochondria] + dUDP [cytosol] -> dCDP [cytosol] + dUDP [mitochondria]. Transport of dUDP via dCDP Antiport, encoded by SLC25A19. PMID 11226231.
- dUDP [mitochondria] + dUTP [cytosol] -> dUDP [cytosol] + dUTP [mitochondria]. HMR_7828, encoded by SLC25A19.
- dTDP [mitochondria] + dUDP [cytosol] -> dTDP [cytosol] + dUDP [mitochondria]. Transport of dUDP via dTDP Antiport (EC 2.1.1.37), encoded by SLC25A19. PMID 11226231.
- dGDP [mitochondria] + dTDP [cytosol] -> dGDP [cytosol] + dTDP [mitochondria]. Transport of dTDP via dGTP Antiport, encoded by SLC25A19. PMID 11226231.
- dTDP [mitochondria] + dUTP [cytosol] -> dTDP [cytosol] + dUTP [mitochondria]. HMR_7827, encoded by SLC25A19.
- dADP [mitochondria] + dTDP [cytosol] -> dADP [cytosol] + dTDP [mitochondria]. Transport of dTDP via dADP Antiport, encoded by SLC25A19. PMID 11226231.
- dTDP [mitochondria] + dTTP [cytosol] -> dTDP [cytosol] + dTTP [mitochondria]. HMR_7836, encoded by SLC25A19.
- dCDP [mitochondria] + dTDP [cytosol] -> dCDP [cytosol] + dTDP [mitochondria]. Transport of dTDP via dCDP Antiport, encoded by SLC25A19. PMID 11226231.
- dATP [cytosol] + dTDP [mitochondria] -> dATP [mitochondria] + dTDP [cytosol]. HMR_7848, encoded by SLC25A19.
- dGTP [cytosol] + dTDP [mitochondria] -> dGTP [mitochondria] + dTDP [cytosol]. HMR_7850, encoded by SLC25A19.
- dTTP [cytosol] + dUDP [mitochondria] -> dTTP [mitochondria] + dUDP [cytosol]. HMR_7835, encoded by SLC25A19.
- dGDP [mitochondria] + dUDP [cytosol] -> dGDP [cytosol] + dUDP [mitochondria]. Transport of dUDP via dGDP Antiport (EC 2.1.1.37), encoded by SLC25A19. PMID 11226231.
- dATP [cytosol] + dUDP [mitochondria] -> dATP [mitochondria] + dUDP [cytosol]. HMR_7839, encoded by SLC25A19.
- dCTP [cytosol] + dUDP [mitochondria] -> dCTP [mitochondria] + dUDP [cytosol]. HMR_7842, encoded by SLC25A19.
- dGTP [cytosol] + dUDP [mitochondria] -> dGTP [mitochondria] + dUDP [cytosol]. HMR_7849, encoded by SLC25A19.
- dGDP [mitochondria] + dUTP [cytosol] -> dGDP [cytosol] + dUTP [mitochondria]. HMR_7829, encoded by SLC25A19.
- dGDP [mitochondria] + dTTP [cytosol] -> dGDP [cytosol] + dTTP [mitochondria]. HMR_7837, encoded by SLC25A19.
- dCTP [cytosol] + dGDP [mitochondria] -> dCTP [mitochondria] + dGDP [cytosol]. HMR_7843, encoded by SLC25A19.
- dGDP [mitochondria] + dGTP [cytosol] -> dGDP [cytosol] + dGTP [mitochondria]. HMR_7851, encoded by SLC25A19.
- dATP [cytosol] + dGDP [mitochondria] -> dATP [mitochondria] + dGDP [cytosol]. HMR_7853, encoded by SLC25A19.

Genes: SLC27A5, SLC27A2, CYP8B1, ACAA1, HADHB, MYO5B, ACAA2, NNT, SLC25A21, ELOVL5, AGPAT4, PNPLA3, TAFAZZIN, LPCAT3, LPGAT1, MBOAT7, ESCO1, MBOAT2, EGFR, OXSM, AGPAT3, SLC33A1, ELOVL6, ESCO2, LPCAT4, HYAL3, ELOVL2, FOSL1, CYP24A1, SLC25A20, SLC22A5, SLC25A13, SLC25A12, SLC25A10, ABCB6, ALDH3A1, ALDH3B2, ALDH1A3, SLC25A11, AQP8, SLC25A16, MPC1, MPC2, MPC1L, SLC19A1, AQP9, SLC25A1, SLC16A1, SLC29A1, SLC29A2, RHAG, RHBG, RHCG, SLC25A3, STARD3, SLC25A15, SLC25A2, SLC25A22, SLC25A18, SLC16A12, SLC16A9, SLC16A13, SLC16A8, SLC16A6, SLC16A7, SLC16A3, SLC16A4, SLC16A5, SLC25A37, SLC25A28, SLC25A5, SLC25A4, ENSG00000169100, SLC25A19, SLC37A1, SLC25A14, UCP1, SLC25A27, UCP3, UCP2, DBI, SLC25A26, ATP10A, ATP8A1